Urea cycle in Helicobacter pylori 26695
Subsystem of AGORA 1.03 Helicobacter pylori 26695, a genome-scale metabolic model of Helicobacter pylori 26695. It holds 3 reactions and 2 genes.

reaction | equation | compartment | EC | gene rule | PMID
ARGN: Arginase | L-argininium(1+) + H2O -> Ornithine + Urea | cytosol | 3.5.3.1 | 85962.8.peg.1464 | -
G5SADs: L-Glutamate 5-Semialdehyde Dehydratase (Spontaneous) | L-Glutamate 5-semialdehyde -> 1-Pyrroline-5-carboxylate + H2O + H+ | cytosol | - | - | -
SPMS: Spermidine Synthase | S-Adenosylmethioninamine + Putrescine -> 5-Methylthioadenosine + H+ + Spermidine | cytosol | 2.5.1.16 | 85962.8.peg.866 | -

Genes: 85962.8.peg.1464, 85962.8.peg.866